One subsystem of AGORA2 Bacteroides sp 4 3 47FAA, a genome-scale metabolic model of Bacteroides sp 4 3 47FAA, version 2.01: 442 reactions and 108 genes.

1. Demand for ATP, Cytosolic
   ATP + Water => ADP + proton + hydrogenphosphate  (cytosol)
   MetaNetX MNXR892

2. DNA replication
   => DNA replication  (cytosol)
   Genes: 457394.3.peg.1085 and 457394.3.peg.110 and 457394.3.peg.1181 and 457394.3.peg.1298 and 457394.3.peg.1303 and 457394.3.peg.1308 and 457394.3.peg.1615 and 457394.3.peg.1634 and 457394.3.peg.1853 and 457394.3.peg.2005 and 457394.3.peg.2023 and 457394.3.peg.2156 and 457394.3.peg.2226 and 457394.3.peg.2656 and 457394.3.peg.3279 and 457394.3.peg.3471 and 457394.3.peg.3635 and 457394.3.peg.373 and 457394.3.peg.4174 and 457394.3.peg.4337 and 457394.3.peg.4373 and 457394.3.peg.48 and 457394.3.peg.512 and 457394.3.peg.712 and 457394.3.peg.803

3. Protein biosynthesis
   => Protein biosynthesis  (cytosol)
   Genes: 457394.3.peg.1126 and 457394.3.peg.1290 and 457394.3.peg.1327 and 457394.3.peg.1328 and 457394.3.peg.1391 and 457394.3.peg.1455 and 457394.3.peg.1456 and 457394.3.peg.1548 and 457394.3.peg.1702 and 457394.3.peg.192 and 457394.3.peg.2127 and 457394.3.peg.2222 and 457394.3.peg.233 and 457394.3.peg.2330 and 457394.3.peg.247 and 457394.3.peg.2558 and 457394.3.peg.2832 and 457394.3.peg.2833 and 457394.3.peg.2836 and 457394.3.peg.2917 and 457394.3.peg.2973 and 457394.3.peg.3009 and 457394.3.peg.307 and 457394.3.peg.3077 and 457394.3.peg.314 and 457394.3.peg.315 and 457394.3.peg.316 and 457394.3.peg.320 and 457394.3.peg.321 and 457394.3.peg.323 and 457394.3.peg.324 and 457394.3.peg.325 and 457394.3.peg.326 and 457394.3.peg.327 and 457394.3.peg.329 and 457394.3.peg.330 and 457394.3.peg.331 and 457394.3.peg.332 and 457394.3.peg.3320 and 457394.3.peg.333 and 457394.3.peg.334 and 457394.3.peg.335 and 457394.3.peg.336 and 457394.3.peg.337 and 457394.3.peg.338 and 457394.3.peg.339 and 457394.3.peg.340 and 457394.3.peg.341 and 457394.3.peg.342 and 457394.3.peg.343 and 457394.3.peg.344 and 457394.3.peg.348 and 457394.3.peg.349 and 457394.3.peg.350 and 457394.3.peg.351 and 457394.3.peg.353 and 457394.3.peg.3641 and 457394.3.peg.3865 and 457394.3.peg.4107 and 457394.3.peg.4145 and 457394.3.peg.4146 and 457394.3.peg.4147 and 457394.3.peg.4152 and 457394.3.peg.47 and 457394.3.peg.554 and 457394.3.peg.598 and 457394.3.peg.675 and 457394.3.peg.699 and 457394.3.peg.700 and 457394.3.peg.701 and 457394.3.peg.796 and 457394.3.peg.844 and 457394.3.peg.846 and 457394.3.peg.847

4. RNA transcription
   => RNA transcription  (cytosol)
   Genes: 457394.3.peg.1302 and 457394.3.peg.152 and 457394.3.peg.3062 and 457394.3.peg.317 and 457394.3.peg.318 and 457394.3.peg.352 and 457394.3.peg.4121 and 457394.3.peg.557 and 457394.3.peg.88

Boundary reactions, cytosol, leaves the system: 4-Hydroxy-benzyl alcohol; S-Adenosyl-4-methylthio-2-oxobutanoate; Biotin; 5-Deoxyadenosine; KDO(2)-lipid IV(A) with laurate; Protoheme; [ThiS protein].

Boundary reactions, cytosol, both ways: 4,5-dihydroxy-2,3-pentanedione; Produced biomass; 5,6-Dimethylbenzimidazole; Sulfur; Thiocarboxy-[ThiS protein].

Boundary reactions, extracellular space, both ways: 1-hydroxy S-ibuprofen; 1-hydroxy S-ibuprofen-glucuronide; 1-OH-midazolam-glucuronide; 1-OH-midazolam; 2-hydroxy-atorvastatin-acid / ortho-hydroxy-atorvastatin acid; 2-hydroxy-atorvastatin-acyl-glucuronide; 2-hydroxy-atorvastatin-lactone / ortho-hydroxy-atorvastatin lactone; 2-hydroxy-atorvastatin-lactone-glucuronide; 2-hydroxy-S-ibuprofen; 2-hydroxy S-ibuprofen-glucuronide; 2-Hydroxycarbamazepine; 2-Hydroxy Carbamazepine Glucuronide; 2-Hydroxymetronidazole; 2-Hydroxymetronidazole Glucuronide; 3-hydroxy S-ibuprofen; 3-hydroxy S-ibuprofen-glucuronide; 3-methoxy-acetaminophen; 3-Hydroxycarbamazepine; 3-Hydroxy Carbamazepine Glucuronide; 3-Hydroxydesloratadine; 3-Hydroxydesloratadine Glucuronide; 3-Hydroxy N-Desethylamiodarone (3-Hydroxy_MDEA) (M8); 3-Hydroxy N-Desethylamiodarone Glucuronide (3-Hydroxy_MDEA_Glc) (M15); 3-Hydroxymorphinan; 3-Hydroxymorphinan O-Glucuronide; 4-Dehydroxytempol; 4-Dehydroxytempol 1-O-Glucuronide; 4-OH-midazolam-glucuronide; 4-Hydroxydiclofenac; 4-Hydroxydiclofenac Glucuronide; 4-Hydroxybenzyl Ketoprofen; 4-Hydroxybenzyl Ketoprofen Glucuronide; 4-Hydroxy Levamisole (M1); 4-Hydroxy Levamisole Glucuronide; 4-Hydroxymethamphetamine; 4-Hydroxymethamphetamine Glucuronide; 4-Hydroxypropanolol; 4-Hydroxypropranolol Glucuronide; 4-Hydroxytriazolam; 4-Hydroxy Triazolam Glucuronide; 4-Hydroxyvoriconazole; 4-Hydroxyvoriconazole Glucuronide; 4-OH-midazolam; 5-Hydroxy-Sulfapyridine; 5-Hydroxy-Sulfapyridine-O-Glucuronide; 5-hydroxy-fluvastatin; 5-hydroxy-fluvastatin-glucuronide; 6-beta-OH-gliclazide; 6-beta-OH-gliclazide-glucuronide; 6-hydroxy-fluvastatin; 6-hydroxy-fluvastatin-glucuronide; 7-Aminoclonazepam; 7-beta-OH-gliclazide; 7-beta-OH-gliclazide-glucuronide; 7-hydroxy-Efavirenz; 7-hydroxy-Efavirenz Glucuronide; 8,14-Dihydroxyefavirenz; 8,14-Dihydroxyefavirenz Glucuronide; 8-hydroxy-Efavirenz; 8-hydroxy-Efavirenz Glucuronide; chenodeoxycholate; N-Hydroxylated Phenacetin; N-Hydroxylated Phenacetin Glucuronide; R-6-Hydroxywarfarin; R-6-Hydroxywarfarin Glucuronate; R-7-Hydroxywarfarin; R-7-Hydroxy Warfarin Glucuronate; R-8-Hydroxywarfarin; R-8-Hydroxywarfarin Glucuronate; S-4-Hydroxywarfarin; S-4-Hydroxywarfarin Glucuronate; S-6-Hydroxywarfarin; S-6-Hydroxywarfarin Glucuronate; Acetate; Acetyl 4-Aminobenzoylglycine; Acetyl 4-Aminobenzoylglycine Glucuronide; acetaminophen/ paracetamol; Acetaminophen Glucuronide; Acetaminophen glucuronide; Adenosine; Adenosylcobalamin; 4-Hydroxyalprazolam; 4-Hydroxyalprazolam Glucuronide; Alpha-Hydroxyalprazolam; Alpha-Hydroxyalprazolam Glucuronide; Desmethylalfentanil (AM14); Desmethylalfentanil Glucuronide (AM14 Glucuronide); AM1c (cyclosporine); AM1c-glucuronide (cyclosporine); N-(4-Hydroxyphenyl)Propanamide (AM5); N-(4-Hydroxyphenyl)Propanamide Glucuronide (AM5 Glucuronide); Desmethylnoralfentanil (AM6); Desmethylnoralfentanil Glucuronide (AM6 Glucuronide); Amiodarone; Carboxylamiodarone (M12); Carboxylamiodarone Glucuronide (M19); Amiodarone Glucuronide (M16); 4-Aminobenzoylglycine; 4-Aminobenzoylglycine Glucuronide; Oxidation Product Of M3 M6; Amantadine M6 Glucuronide; 7-Amino Nitrozepam; L-arabinose; Arabinotriose; Arsenobetaine; atorvastatin-acid; atorvastatin-acyl-glucuronide / G2; atorvastatin-ether-glucuronide -G1; atorvastatin-lactone; atorvastatin-lactone-ether-glucuronide / G3; (Bis-(P-Hydroxyphenyl)-Pyridyl-2-Methane; Bis-(P-Hydroxy-Phenyl)-Pyridyl-2-Methane Glucuronide; BILR 355; BILR M10; BILR M12; BILR M14; BILR M15; BILR M16; BILR M7; Brivudine; Bosentan; Bosentan Glucuronide; (E)-5-(2-Bromovinyl)Uracil; benzoate; Benzoic Acid Glucuronide; calcium(2+); S-carboxy ibuprofen; S-carboxy ibuprofen glucuronide; Cob(I)alamin; Cob(II)alamin; Carbamazepine; Carbamazepine Glucuronide; Cadmium; CD6168; CD6168 Glucuronide; Chloramphenicol; Chloramphenicol 3-Glucuronide; Cholate; Citrate; Chloride; Celecoxib; Carboxycelecoxib; Carboxycelecoxib Glucuronide; Celecoxib Glucuronide; Clopidogrel Carboxylic Acid; Clopidogrel Acyl-Beta-D-Glucuronide; Carbon dioxide; Co2+; chromate; cerivastatin-M1.

Boundary reactions, extracellular space, both ways: cerivastatin-M23; crotonobetaine; Cu2+; cerivastatin-M1-glucuronide; cerivastatin-M23-glucuronide; Cytidine; Clonazepam; Deaminated Amiodarone (M5); Deaminated Amiodarone Glucuronide (M14); 2-deoxyadenosine; Diclofenac; Diclofenac Acyl Glucuronide; Deoxycytidine; Di-N-Desethylamiodarone (DDEA); Di-N-Desethylamiodarone Glucuronide Conjugate (DDEA_Glc); Desmethylastemizole; Desmethylastemozole Glucuronide; Gemcitabine; 2,2-Difluorodeoxyuridine; glycochenodeoxycholate; Deoxyguanosine; Digoxin; Digoxin 16-Glucuronide; Deoxyinosine; Deleobuvir; Deleobuvir Glucuronide; 5-O-Desmethyl Donepezil; 6-O-Desmethyldonepezil; Donepezil Metabolite M11; Donepezil Metabolite M12; Donepezil Metabolite M13; Donepezil Metabolite M14; Donepezil Metabolite M9; Etravarine Dihydroxylated (M4, M5, M6); Etravarine Dihydroxylated Glucuronide; Dihydroxyvoriconazole; Dihydroxyvoriconazole Glucuronide; 2-deoxy-D-ribose; Deoxyuridine; Dextrorphan; Dextrorphan O-Glucuronide; Efavirenz; Efavirenz Glucuronide; Eltrombopag; Eltrombopag Glucuronide (M2); Eltrombopag M3 (Glucuronide Conjugate); Eltrombopag M4 (Glucuronide Conjugate); Estradiol c; 17beta-estradiol 3-glucosiduronic acid; Estriol c; 16-Glucuronide-estriol; Estrone cytosol; estrone 3-glucosiduronic acid; Ezetimibe; Ezetimibe Glucuronide; Fe2+; Fe3+; Formate; D-Fructose; Fumarate; fluvastatin; fluvstatin-glucuronide; des-isopropyl-dihydro-fluvastatin-tetranor; des-isopropyl-dihydro-fluvastatin-tetranor-glucuronide; D-Galactose; galactitol; D-Galacturonate; gamma-butyrobetaine; glycocholate; glucuronide-conjugate of 3-methoxy-acetaminophen; D-glucuronate; Galantamine; Galantamine Glucuronide; L-glutamate; Glycine; glycine betaine; Gemfibrozil; Gemfibrozil 1-O-Beta-Glucuronide; Gemfibrozil M1 (4-Ring Hydroxylated Metabolite); Gemfibrozil M2 (Benzyl Alcohol Metabolite); Gemfibrozil M3 (Benzoic Acid Metabolite); M3 Glucuronide; M2 Glucuronide; M1 Glucuronide; Guanosine; glucuronide-thiomethyl-acetaminophen conjugate; proton; Hydrogen; Water; Hg2+; Hesperetin; Hesperetin 3,7-Diglucuronide; Hesperetin 3-O-Glucuronide (Aglycone Of Hesperidin); Hesperetin 3-O-Sulfate; Hesperetin 3-O-Glucuronide 7-Sulfate; Hesperetin 7-O-Glucuronide (Aglycone Of Hesperidin); Hesperetin 7-O-Sulfate; Hesperetin 7-O-Glucuronide 3-Sulfate; ibuprofen-S; ibuprofen acyl glucuronide; Indomethacin; Indomethacin Glucuronide; Inosine; Indinavir; Indanyl Glucuronide M1; Isobutyrate, 2-Methylpropanoate; Isocaproate; Isosorbide 5-Mononitrate; Isosorbide 5-Mononitrate 2-Beta-D-Glucuronide; Isovalerate, 3-Methylbutanoate; potassium; Ketoprofen (2-(3-Benzoylphenyl)Propionic Acid); Ketoprofen Glucuronide; D-lactate; L-lactate; Lactulose; L-leucine; Losartan-E3174/ losartan-M6; Losartan; Losartan-N1-glucuronide; Losartan-M4 (glucuronide derivative); Losartan-N2-glucuronide / Losartan-M7; L-lysine; mannotriose (beta-1,4); Midazolam; Midazolam Glucuronide; Midazolam-Glucuronide; methanol; L-methionine; magnesium; Misonidazole; Misonidazole Glucuronide; Mn2+; Menaquinone 8; Morphine; Morphine 3-Glucuronide; Morphine 6-Glucuronide; Metronidazole; Metronidazole Beta-D-Glucuronide; Sodium; Nicotinate; Nitrosochloramphenicol; Ammonium; Nisoldipine (M5); Nisoldipine (M5) Glucuronide; Norverapamil; Norverapamil Glucuronide; Nitrazepam, Benzalin, Neozepam; O2; O-Desmethylepigalantamine.

Boundary reactions, extracellular space, both ways: O-Desmethylepigalantamine Glucuronide; O-Desmethylgalantamine; O-Desmethylgalantamine Glucuronide; Etravarine Monohydroxylated (M1, M2, M3); Etravarine Monohydroxylated Glucuronide (M7); P-Hydroxyphenobarbital; Phenobarbital O-Glucuronide; Lead; p-Cresol; p-hydroxyphenylpropionic acid; 3-(3-Hydroxyphenyl)Propionate Glucuronide; Phenacetin Glucuronide; hydrogenphosphate; Pimelate; Propionate; Diphosphate; L-proline; Probenecid; Probenecid Acyl Beta-D-Glucuronide; Prontosil; Prontosil Glucuronide; Propranolol; Propranolol Glucuronide; Paroxetine Mi; Paroxetine Mii; Paroxetine Mii Glucuronide; Paroxetine Mi Glucuronide; Putrescine; pitavastatin; pitavastatin-glucuronide; pravastatin; pravastatin glucuronide; Pyridoxamine; Pyridoxal; Pyridoxine; R406; Lactam N-Glucuronide Of R406; R529; Glucuronide R529; R788 (Fostamatinib); Regorafenib; regorafenib-N-ß-glucuronide; Repaglinide; Repaglinide Acyl-Beta-D-Glucuronide; D-ribose; L-Rhamnose; SKF 104557 (N-Despropyl Ropinirole); SKF 104557 Carbamyl Glucuronide; SKF 96990; SKF 96990 Glucuronide; Hydroxy Ropinirole; SKF 89124 Glucuronide; rosuvastatin; rosuvastatin-glucuronide; Sb-611855 (Intermediate Of M3); Sb_Y (Intermediate Of M4); SCH 488128; SCH 57871; SCH 57871 Glucuronide; Nw 1689 (N-Dealkylated Safinamide); Nw 1689 Acyl Glucuronide; Sulfathiazole; Sulfathiazole Glucuronide; simvastatin-acyl-glucuronide; 2-Sulfamoylacetylphenol; 2-Sulfamoylacetylphenol Glucuronide; simvastatin dihydroxy acid form; SN-38; SN38 glucuronide; sulfate; Spermidine; Sulfinpyrazone; Sulfinpyrazone Glucuronide; Sulfinpyrazone Sulfone; Sulfinpyrazone Sulfone Glucuronide; Sorivudine; Sitagliptin; Sitagliptin M3 (Ether Glucuronide Conjugate Of A Hydroxylated Derivative); Sitagliptin M4 (N-Carbomyl Glucuronide Conjugate); Stachyose; Succinate; N-(2-Methyl-3-Chlorophenyl)-Anthranilic Acid; Taurine; taurocholate; taurochenodeoxycholate; Troglitazone; Troglitazone Glucuronide; thiomethyl-sulphoxide-conjugate-acetaminophen; Thymidine; Tolfenamic Acid; Tolfenamic Acid 1A; Tolfenamic Acid 1B; Tolfenamic Acid 1X; Tolfenamic Acid 2; Tolfenamic Acid 2A; Tolfenamic Acid 3; Tolfenamic Acid 4; N-(2-Hydroxymethyl-3-Chlorophenyl)-Anthranilic Acid; N-(2-Hydroxymethyl-3-Chloro-4-Hydroxyphenyl)-Anthranilic Acid; N-(2-Formyl-3-Chlorophenyl) Anthranilic Acid; N-(2-Methyl-3- Chloro-4-Hydroxyphenyl)-Anthranilic Acid; Tolfenamic Acid M4A; N-(2-Methyl-3-Chloro-5-Hydroxyphenyl)-Anthranilic Acid; Tolfenamic Acid M5A; Tolfenamic Acid M5B; N-(2-Carboxy-3-Chlorophenyl)-Anthranilic Acid; N-(2-Methyl-3-Chloro-4-Metoxyphenyl)-Anthranilic Acid; Telmisartan; Telmisartan Glucuronide; thiomethyl-conjugate-acetaminophen; Tolcapone; Tolcapone N-Acetyl Amino Metabolite; Tolcapone N-Acetyl Amino Glucuronide; Tolcapone Amine Derivative; Tolcapone Amine Glucuronide; Tolcapone 3-Beta-D-Glucuronide; Tempol 1-O-Glucuronide And 4-O-Glucoside; Tempol 4-O-Glucoside; Tempol 4-O-Glucuronide; Tempol Hydroxylamine; thiomethyl-sulphoxide-acetaminophen-glucuronide; Uridine; L-valine; Xanthine; aldehydo-D-xylose; Zinc.

Subsystem: Exchange/demand reaction